Biosynthesis of nucleotide sugars - Diabrotica virgifera virgifera (western corn rootworm)
KEGG pathway dvv01250
Organism: Diabrotica virgifera virgifera (western corn rootworm) (Eukaryotes > Animals > Insects > Coleoptera)
Projected from a reference pathway through KEGG orthologs, so not all of it need apply to this organism.
Class: Pathway map

[UDP-GlcNAc biosynthesis, eukaryotes, Fru-6P => UDP-GlcNAc (module M00892, complete in this genome)]
1) D-Fructose 6-phosphate => D-Glucosamine 6-phosphate. L-Glutamine + D-Fructose 6-phosphate <=> L-Glutamate + D-Glucosamine 6-phosphate (R00768, EC 2.6.1.16). Catalysed by glutamine---fructose-6-phosphate transaminase (isomerizing): 114344106.
2) D-Glucosamine 6-phosphate => N-Acetyl-D-glucosamine 6-phosphate. Acetyl-CoA + D-Glucosamine 6-phosphate <=> CoA + N-Acetyl-D-glucosamine 6-phosphate (R02058, EC 2.3.1.4). Catalysed by glucosamine-phosphate N-acetyltransferase: Gnpnat (114330881).
3) N-Acetyl-D-glucosamine 6-phosphate <=> N-Acetyl-alpha-D-glucosamine 1-phosphate (R08193, EC 5.4.2.3). Catalysed by phosphoacetylglucosamine mutase: nst (114330624).
4) N-Acetyl-alpha-D-glucosamine 1-phosphate => UDP-N-acetyl-alpha-D-glucosamine. UTP + N-Acetyl-alpha-D-glucosamine 1-phosphate <=> Diphosphate + UDP-N-acetyl-alpha-D-glucosamine (R00416, EC 2.7.7.23). Catalysed by UDP-N-acetylglucosamine/UDP-N-acetylgalactosamine diphosphorylase: mmy (114329772), 114343759.

[UDP-Glc biosynthesis, Glc => UDP-Glc (module M00549, complete in this genome)]
1) alpha-D-Glucose => alpha-D-Glucose 6-phosphate. ATP + alpha-D-Glucose <=> ADP + alpha-D-Glucose 6-phosphate (R01786, EC 2.7.1.1). Catalysed by hexokinase: 114343821.
2) alpha-D-Glucose 6-phosphate => D-Glucose 1-phosphate. D-Glucose 1-phosphate <=> alpha-D-Glucose 6-phosphate (R00959, EC 5.4.2.2). Catalysed by phosphoglucomutase: Pgm1 (126888840); phosphoglucomutase / phosphopentomutase: 126883097.
3) D-Glucose 1-phosphate => UDP-glucose. UTP + D-Glucose 1-phosphate <=> Diphosphate + UDP-glucose (R00289, EC 2.7.7.9). Catalysed by UTP--glucose-1-phosphate uridylyltransferase: 126887247.

[GDP-Man biosynthesis, Man => GDP-Man (module M01015, complete in this genome)]
1) D-Mannose => D-Mannose 6-phosphate. ATP + D-Mannose <=> ADP + D-Mannose 6-phosphate (R01326, EC 2.7.1.1). Catalysed by hexokinase: 114343821.
2) D-Mannose 6-phosphate <=> D-Mannose 1-phosphate (R01818, EC 5.4.2.8). Catalysed by phosphomannomutase: 114327555.
3) D-Mannose 1-phosphate => GDP-mannose. GTP + D-Mannose 1-phosphate <=> Diphosphate + GDP-mannose (R00885, EC 2.7.7.13). Catalysed by mannose-1-phosphate guanylyltransferase: Gmppa (126884215), Gmppb (126890762).

[UDP-Gal biosynthesis, Gal => UDP-Gal (module M00554, complete in this genome)]
1) alpha-D-Galactose => alpha-D-Galactose 1-phosphate. ATP + alpha-D-Galactose <=> ADP + alpha-D-Galactose 1-phosphate (R01092, EC 2.7.1.6). Catalysed by galactokinase: 114333158.
2) alpha-D-Galactose 1-phosphate => UDP-alpha-D-galactose. UDP-glucose + alpha-D-Galactose 1-phosphate <=> D-Glucose 1-phosphate + UDP-alpha-D-galactose (R00955, EC 2.7.7.12). Catalysed by UDPglucose--hexose-1-phosphate uridylyltransferase: 114330642.

[GDP-L-Fuc biosynthesis, GDP-Man => GDP-L-Fuc (module M01016, complete in this genome)]
1) GDP-mannose => GDP-4-dehydro-6-deoxy-D-mannose. GDP-mannose <=> GDP-4-dehydro-6-deoxy-D-mannose + H2O (R00888, EC 4.2.1.47). Catalysed by GDPmannose 4,6-dehydratase: Gmd (114325250).
2) GDP-4-dehydro-6-deoxy-D-mannose => GDP-L-fucose. GDP-L-fucose + NADP+ <=> GDP-4-dehydro-6-deoxy-D-mannose + NADPH + H+ (R05692, EC 1.1.1.271). Catalysed by GDP-L-fucose synthase: Gmer (114335306).

[UDP-Xyl/L-Ara biosynthesis, UDP-Glc => UDP-Xyl => UDP-L-Ala (module M00997, partly present)]
1) UDP-glucose => UDP-glucuronate. UDP-glucose + H2O + 2 NAD+ <=> UDP-glucuronate + 2 NADH + 2 H+ (R00286, EC 1.1.1.22). Catalysed by UDPglucose 6-dehydrogenase: 114334291, 114334292.
2) UDP-glucuronate => UDP-D-xylose. UDP-glucuronate <=> UDP-D-xylose + CO2 (R01384, EC 4.1.1.35). Catalysed by UDP-glucuronate decarboxylase: 114327569.
3) UDP-D-xylose <=> UDP-L-arabinose. Reaction R01473. No gene is listed for this step.

[Further reactions]
- N-Acetyl-D-mannosamine 6-phosphate => N-Acetylneuraminate 9-phosphate. N-Acetylneuraminate 9-phosphate + Orthophosphate <=> N-Acetyl-D-mannosamine 6-phosphate + Phosphoenolpyruvate + H2O (R04435, EC 2.5.1.56, 2.5.1.57). Catalysed by sialic acid synthase: NANS (114325108).
- N-Acetylneuraminate 9-phosphate => N-Acetylneuraminate. N-Acetylneuraminate 9-phosphate + H2O <=> N-Acetylneuraminate + Orthophosphate (R01805, EC 3.1.3.29). Catalysed by N-acylneuraminate-9-phosphatase: 114333468.
- D-Fructose 6-phosphate <=> D-Mannose 6-phosphate. D-Mannose 6-phosphate <=> D-Fructose 6-phosphate (R00772, EC 5.3.1.8). Catalysed by mannose-6-phosphate isomerase: Mpi (114335230).
- N-Acetyl-alpha-D-galactosamine 1-phosphate => UDP-N-acetyl-D-galactosamine. UTP + N-Acetyl-alpha-D-galactosamine 1-phosphate <=> Diphosphate + UDP-N-acetyl-D-galactosamine (R10183, EC 2.7.7.83). Catalysed by UDP-N-acetylglucosamine/UDP-N-acetylgalactosamine diphosphorylase: mmy, 114343759.
- D-Mannose 6-phosphate => 3-Deoxy-D-glycero-D-galacto-non-2-ulopyranosonate 9-phosphate. Phosphoenolpyruvate + D-Mannose 6-phosphate + H2O <=> 3-Deoxy-D-glycero-D-galacto-non-2-ulopyranosonate 9-phosphate + Orthophosphate (R11439, EC 2.5.1.132). Catalysed by sialic acid synthase: NANS.
- myo-Inositol => D-Glucuronate. myo-Inositol + Oxygen <=> D-Glucuronate + H2O (R01184, EC 1.13.99.1). Catalysed by inositol oxygenase: 126880188.
- N-Acetyl-D-glucosamine => N-Acetyl-D-glucosamine 6-phosphate. ATP + N-Acetyl-D-glucosamine <=> ADP + N-Acetyl-D-glucosamine 6-phosphate (R01201, EC 2.7.1.59). Catalysed by N-acetylglucosamine kinase: 114327488.
- UDP-glucose <=> UDP-alpha-D-galactose (R00291, EC 5.1.3.2). Catalysed by UDP-glucose 4-epimerase: 114336133.
- alpha-D-Glucose 6-phosphate <=> D-Fructose 6-phosphate (R13199, EC 5.3.1.9). Catalysed by glucose-6-phosphate isomerase: 126884044.
- D-Fructose => D-Fructose 6-phosphate. ATP + D-Fructose <=> ADP + D-Fructose 6-phosphate (R00760, EC 2.7.1.1). Catalysed by hexokinase: 114343821.
- D-Glucosamine => D-Glucosamine 6-phosphate. ATP + D-Glucosamine <=> ADP + D-Glucosamine 6-phosphate (R01961, EC 2.7.1.1). Catalysed by hexokinase: 114343821.
- N-Acetyl-D-galactosamine => N-Acetyl-alpha-D-galactosamine 1-phosphate. N-Acetyl-D-galactosamine + ATP <=> N-Acetyl-alpha-D-galactosamine 1-phosphate + ADP (R08967, EC 2.7.1.157). Catalysed by N-acetylgalactosamine kinase: 114332900.

[Modules complete in this genome]
- UDP-Glc biosynthesis, Glc => UDP-Glc (M00549)
- UDP-Gal biosynthesis, Gal => UDP-Gal (M00554)
- UDP-GlcNAc biosynthesis, eukaryotes, Fru-6P => UDP-GlcNAc (M00892)
- GDP-L-Fuc biosynthesis, GDP-Man => GDP-L-Fuc (M01016)
- UDP-GlcNAc biosynthesis, GlcNAc => UDP-GlcNAc (M01003)
- GDP-Man biosynthesis, Man => GDP-Man (M01015)
- GDP-Man biosynthesis, Fru-6P => GDP-Man (M01000)
